bin13.mdl (vicru93/Community-scale-metabolic-modelling-in-AD): Reactions with no subsystem
Organism: an organism or community that the file does not name
53 reactions and 126 genes.

reaction | equation | compartment | EC | gene rule | PMID
rxn05250_c0: FACOAL160(ISO) | ATP + CoA + fa6 → PPi + AMP + fa6coa | cytosol | 6.2.1.3 | bin13.fa_assembly.RAST.CDS.3045 and bin13.fa_assembly.RAST.CDS.2639_mRNA and bin13.fa_assembly.RAST.CDS.3045_mRNA and bin13.fa_assembly.RAST.CDS.2639 | -
rxn11944_c0: Methyltransferase | S-Adenosyl-L-methionine + Tetrahydropteroyltri-L-glutamate → S-Adenosyl-homocysteine + H+ + 5-Methyltetrahydropteroyltri-L-glutamate | cytosol | 2.1.1.- | bin13.fa_assembly.RAST.CDS.966_mRNA and bin13.fa_assembly.RAST.CDS.2611 and bin13.fa_assembly.RAST.CDS.2611_mRNA and bin13.fa_assembly.RAST.CDS.966 and bin13.fa_assembly.RAST.CDS.2609 and bin13.fa_assembly.RAST.CDS.2609_mRNA | -
rxn12846_c0: Gly-Phe aminopeptidase | H2O + Gly-Phe ⇌ Glycine + L-Phenylalanine | cytosol | 3.4.11.2 | (bin13.fa_assembly.RAST.CDS.1517_mRNA and bin13.fa_assembly.RAST.CDS.1517) or (bin13.fa_assembly.RAST.CDS.1727_mRNA and bin13.fa_assembly.RAST.CDS.1727) | -
rxn12641_c0: aminopeptidase | H2O + L-alanylglycine ⇌ Glycine + L-Alanine | cytosol | 3.4.13.18 | (bin13.fa_assembly.RAST.CDS.1517_mRNA and bin13.fa_assembly.RAST.CDS.1517) or (bin13.fa_assembly.RAST.CDS.1727_mRNA and bin13.fa_assembly.RAST.CDS.1727) | -
rxn12847_c0: Gly-Try aminopeptidase | H2O + Gly-Tyr ⇌ Glycine + L-Tyrosine | cytosol | 3.4.11.2 | (bin13.fa_assembly.RAST.CDS.1517_mRNA and bin13.fa_assembly.RAST.CDS.1517) or (bin13.fa_assembly.RAST.CDS.1727_mRNA and bin13.fa_assembly.RAST.CDS.1727) | -
rxn12646_c0: aminopeptidase | H2O + Gly-Gln ⇌ Glycine + L-Glutamine | cytosol | 3.4.13.18 | (bin13.fa_assembly.RAST.CDS.1517_mRNA and bin13.fa_assembly.RAST.CDS.1517) or (bin13.fa_assembly.RAST.CDS.1727_mRNA and bin13.fa_assembly.RAST.CDS.1727) | -
rxn12844_c0: Gly-Cys aminopeptidase | H2O + Gly-Cys ⇌ Glycine + L-Cysteine | cytosol | 3.4.11.2 | (bin13.fa_assembly.RAST.CDS.1517_mRNA and bin13.fa_assembly.RAST.CDS.1517) or (bin13.fa_assembly.RAST.CDS.1727_mRNA and bin13.fa_assembly.RAST.CDS.1727) | -
rxn05296_c0: Protein synthesis (B. subtilis) | 0.760143 L-Alanine + 27.7021 H2O + 35.617 ATP + 0.437749 L-Arginine + 0.356744 L-Asparagine + 0.356744 L-Aspartate + 0.135503 L-Cysteine + 0.38947 L-Glutamine + 0.38947 L-Glutamate + 0.9066 Glycine + 0.140237 L-Histidine + 0.429905 L-Isoleucine + 0.666697 L-Leucine + 0.507799 L-Lysine + 0.227461 L-Methionine + 0.274117 L-Phenylalanine + 0.327128 L-Proline + 0.319284 L-Serine + 0.375405 L-Threonine + 0.0841142 L-Tryptophan + 0.204066 L-Tyrosine + 0.626262 L-Valine → Protein + 35.617 ADP + 35.617 Phosphate + 35.617 H+ | cytosol | - | bin13.fa_assembly.RAST.CDS.1367 and bin13.fa_assembly.RAST.CDS.344_mRNA and bin13.fa_assembly.RAST.CDS.864_mRNA and bin13.fa_assembly.RAST.CDS.840 and bin13.fa_assembly.RAST.CDS.1783_mRNA and bin13.fa_assembly.RAST.CDS.1733 and bin13.fa_assembly.RAST.CDS.346 and bin13.fa_assembly.RAST.CDS.791 and bin13.fa_assembly.RAST.CDS.1226 and bin13.fa_assembly.RAST.CDS.540 and bin13.fa_assembly.RAST.CDS.2365 and bin13.fa_assembly.RAST.CDS.1524 and bin13.fa_assembly.RAST.CDS.1226_mRNA and bin13.fa_assembly.RAST.CDS.617 and bin13.fa_assembly.RAST.CDS.1367_mRNA and bin13.fa_assembly.RAST.CDS.2365_mRNA and bin13.fa_assembly.RAST.CDS.617_mRNA and bin13.fa_assembly.RAST.CDS.864 and bin13.fa_assembly.RAST.CDS.1455 and bin13.fa_assembly.RAST.CDS.1455_mRNA and bin13.fa_assembly.RAST.CDS.1733_mRNA and bin13.fa_assembly.RAST.CDS.818 and bin13.fa_assembly.RAST.CDS.1783 and bin13.fa_assembly.RAST.CDS.819 and bin13.fa_assembly.RAST.CDS.1525 and bin13.fa_assembly.RAST.CDS.346_mRNA and bin13.fa_assembly.RAST.CDS.818_mRNA and bin13.fa_assembly.RAST.CDS.791_mRNA and bin13.fa_assembly.RAST.CDS.2343_mRNA and bin13.fa_assembly.RAST.CDS.2343 and bin13.fa_assembly.RAST.CDS.344 and bin13.fa_assembly.RAST.CDS.819_mRNA and bin13.fa_assembly.RAST.CDS.1526 | -
bio1_biomass: GramNegativeBiomass | 0.0332 DNA + 0.6256 Protein + 0.2202 mRNA + 0.00548423 CoM + 0.00548423 5-O-({[(2S)-1-{[(1S)-1-carboxylato-4-{[(1S)-1-carboxylato-4-{[(1S)-1,3-dicarboxylatopropyl]amino}-4-oxobutyl]amino}-4-oxobutyl]amino}-1-oxopropan-2-yl]oxy}phosphinato)-1-deoxy-1-(8-hydroxy-2,4-dioxo-2H-pyrimido[4,5-b]quinolin-3-id-10(4H)-yl)-D-ribitol + 0.00548423 Calomide + 0.00548423 HTP + 0.00548423 Tetrahydrofolate + 0.00548423 Acetyl-CoA + 0.00548423 CoA + 0.00548423 NAD + 0.00548423 NADH + 0.00548423 NADP + 0.00548423 NADPH + 0.00548423 Succinyl-CoA + 0.00548423 methanofuran b + 0.00548423 Putrescine + 0.00548423 Spermidine + 0.00548423 ACP + 0.0106068 2,3-bis-O-geranylgeranyl-sn-glycero-1-phosphoethanolamine + 0.0106068 (2S)-2,3-bis{[(3R,7R,11R)-3,7,11,15-tetramethylhexadecyl]oxy}propyl (1S,2R,3S,4S,5R,6R)-2,3,4,6-tetrahydroxy-5-(phosphonatooxy)cyclohexyl phosphate + 0.0106068 2,3-O-diphytanyl-sn-glycero-1-phospho-myo-inositol + 0.0106068 2,3-O-phytanyl-sn-glycero-1-phosphoethanolamine + 0.0106068 (2S,8S,12E,16E,20E)-2-azaniumyl-13,17,21,25-tetramethyl-5-oxido-8-{[(2E,6E,10E)-3,7,11,15-tetramethylhexadeca-2,6,10,14-tetraen-1-yl]oxy}-4,6,10-trioxa-5-phosphahexacosa-12,16,20,24-tetraen-1-oate 5-oxide + 0.0106068 (2S,8S,13R,17R,21R)-2-azaniumyl-13,17,21,25-tetramethyl-5-oxido-8-{[(3R,7R,11R)-3,7,11,15-tetramethylhexadecyl]oxy}-4,6,10-trioxa-5-phosphahexacosan-1-oate 5-oxide + 0.00432681 UDP-glucose + 0.00432681 UDP-galactose + 0.00432681 UDP-N-acetyl-D-galactosamine + 0.00432681 UDPglucuronate + 40 ATP + 40 H2O → 0.00548423 Dimethylbenzimidazole + 0.00548423 Cobinamide + 39.9945 ADP + 0.00548423 apo-ACP + 39.9945 Phosphate + 40 H+ + Biomass | cytosol | - | - | -
rxn12845_c0: Gly-Leu aminopeptidase | H2O + Gly-Leu ⇌ Glycine + L-Leucine | cytosol | 3.4.11.2 | (bin13.fa_assembly.RAST.CDS.1517_mRNA and bin13.fa_assembly.RAST.CDS.1517) or (bin13.fa_assembly.RAST.CDS.1727_mRNA and bin13.fa_assembly.RAST.CDS.1727) | -
rxn12635_c0: aminopeptidase | H2O + Gly-Met ⇌ Glycine + L-Methionine | cytosol | 3.4.13.18 | (bin13.fa_assembly.RAST.CDS.1517_mRNA and bin13.fa_assembly.RAST.CDS.1517) or (bin13.fa_assembly.RAST.CDS.1727_mRNA and bin13.fa_assembly.RAST.CDS.1727) | -
rxn12645_c0: methionyl aminopeptidase | H2O + gly-asn-L ⇌ Glycine + L-Asparagine | cytosol | - | (bin13.fa_assembly.RAST.CDS.1517_mRNA and bin13.fa_assembly.RAST.CDS.1517) or (bin13.fa_assembly.RAST.CDS.1727_mRNA and bin13.fa_assembly.RAST.CDS.1727) | -
rxn12636_c0: methionyl aminopeptidase | H2O + H+ + met-L-ala-L ⇌ L-Alanine + L-Methionine | cytosol | - | (bin13.fa_assembly.RAST.CDS.1517_mRNA and bin13.fa_assembly.RAST.CDS.1517) or (bin13.fa_assembly.RAST.CDS.1727_mRNA and bin13.fa_assembly.RAST.CDS.1727) | -
rxn12644_c0: methionyl aminopeptidase | H2O + ala-L-Thr-L ⇌ L-Alanine + L-Threonine | cytosol | - | (bin13.fa_assembly.RAST.CDS.1517_mRNA and bin13.fa_assembly.RAST.CDS.1517) or (bin13.fa_assembly.RAST.CDS.1727_mRNA and bin13.fa_assembly.RAST.CDS.1727) | -
rxn12639_c0: aminopeptidase | H2O + Ala-Gln ⇌ L-Alanine + L-Glutamine | cytosol | 3.4.13.18 | bin13.fa_assembly.RAST.CDS.1727_mRNA and bin13.fa_assembly.RAST.CDS.1727 | -
rxn12640_c0: methionyl aminopeptidase | H2O + ala-L-glu-L ⇌ L-Glutamate + L-Alanine | cytosol | - | (bin13.fa_assembly.RAST.CDS.1517_mRNA and bin13.fa_assembly.RAST.CDS.1517) or (bin13.fa_assembly.RAST.CDS.1727_mRNA and bin13.fa_assembly.RAST.CDS.1727) | -
rxn12633_c0: aminopeptidase | H2O + ala-L-asp-L ⇌ L-Alanine + L-Aspartate | cytosol | 3.4.13.18 | (bin13.fa_assembly.RAST.CDS.1517_mRNA and bin13.fa_assembly.RAST.CDS.1517) or (bin13.fa_assembly.RAST.CDS.1727_mRNA and bin13.fa_assembly.RAST.CDS.1727) | -
rxn12642_c0: aminopeptidase | H2O + Ala-His ⇌ L-Alanine + L-Histidine | cytosol | 3.4.13.18 | (bin13.fa_assembly.RAST.CDS.1517_mRNA and bin13.fa_assembly.RAST.CDS.1517) or (bin13.fa_assembly.RAST.CDS.1727_mRNA and bin13.fa_assembly.RAST.CDS.1727) | -
rxn00460_c0: UTP:pyruvate 2-O-phosphotransferase | Pyruvate + UTP → UDP + Phosphoenolpyruvate + H+ | cytosol | 2.7.1.40 | bin13.fa_assembly.RAST.CDS.2477_mRNA and bin13.fa_assembly.RAST.CDS.2477 | -
rxn12638_c0: methionyl aminopeptidase | H2O + gly-pro-L → Glycine + L-Proline | cytosol | - | (bin13.fa_assembly.RAST.CDS.1517_mRNA and bin13.fa_assembly.RAST.CDS.1517) or (bin13.fa_assembly.RAST.CDS.1727_mRNA and bin13.fa_assembly.RAST.CDS.1727) | -
rxn05248_c0: FACOAL150(anteiso) | ATP + CoA + fa4 → PPi + AMP + fa4coa | cytosol | 6.2.1.3 | bin13.fa_assembly.RAST.CDS.3045 and bin13.fa_assembly.RAST.CDS.2639_mRNA and bin13.fa_assembly.RAST.CDS.3045_mRNA and bin13.fa_assembly.RAST.CDS.2639 | -
rxn10237_c0: isohexadecanoyl-phosphatidylserine decarboxylase | 2 H+ + Diisohexadecanoylphosphatidylserine → CO2 + Diisohexadecanoylphosphatidylethanolamine | cytosol | 4.1.1.65 | bin13.fa_assembly.RAST.CDS.1615 | -
rxn12643_c0: aminopeptidase | H2O + Ala-Leu → L-Alanine + L-Leucine | cytosol | 3.4.13.18 | (bin13.fa_assembly.RAST.CDS.1517_mRNA and bin13.fa_assembly.RAST.CDS.1517) or (bin13.fa_assembly.RAST.CDS.1727_mRNA and bin13.fa_assembly.RAST.CDS.1727) | -
rxn00411_c0: CTP:pyruvate 2-O-phosphotransferase | Pyruvate + CTP → Phosphoenolpyruvate + H+ + CDP | cytosol | 2.7.1.40 | bin13.fa_assembly.RAST.CDS.2477_mRNA and bin13.fa_assembly.RAST.CDS.2477 | -
rxn05251_c0: FACOAL170(anteiso) | ATP + CoA + fa12 → PPi + AMP + fa12coa | cytosol | 6.2.1.3 | bin13.fa_assembly.RAST.CDS.3045 and bin13.fa_assembly.RAST.CDS.2639_mRNA and bin13.fa_assembly.RAST.CDS.3045_mRNA and bin13.fa_assembly.RAST.CDS.2639 | -
rxn10236_c0: anteisopentadecanoyl-phosphatidylserine decarboxylase | 2 H+ + Dianteisopentadecanoylphosphatidylserine → CO2 + Dianteisopentadecanoylphosphatidylethanolamine | cytosol | 4.1.1.65 | bin13.fa_assembly.RAST.CDS.1615 | -
rxn03269_c0: dTDP-6-deoxy-L-mannose:NADP+ 4-oxidoreductase | NADP + GDP-L-rhamnose ⇌ NADPH + H+ + GDP-4-oxo-L-rhamnose | cytosol | 1.1.1.133 | bin13.fa_assembly.RAST.CDS.2630 and bin13.fa_assembly.RAST.CDS.2630_mRNA | -
rxn10235_c0: isopentadecanoyl-phosphatidylserine decarboxylase | 2 H+ + Diisopentadecanoylphosphatidylserine → CO2 + Diisopentadecanoylphosphatidylethanolamine | cytosol | 4.1.1.65 | bin13.fa_assembly.RAST.CDS.1615 | -
rxn05294_c0: DNA synthesis | 0.516638 dATP + 0.516638 dCTP + 0.516638 dGTP + 0.516638 TTP → DNA + 2.06655 PPi | cytosol | - | bin13.fa_assembly.RAST.CDS.753 and bin13.fa_assembly.RAST.CDS.628_mRNA and bin13.fa_assembly.RAST.CDS.630_mRNA and bin13.fa_assembly.RAST.CDS.3178 and bin13.fa_assembly.RAST.CDS.753_mRNA and bin13.fa_assembly.RAST.CDS.1550_mRNA and bin13.fa_assembly.RAST.CDS.1550 and bin13.fa_assembly.RAST.CDS.3178_mRNA and bin13.fa_assembly.RAST.CDS.630 and bin13.fa_assembly.RAST.CDS.1549_mRNA and bin13.fa_assembly.RAST.CDS.1135_mRNA and bin13.fa_assembly.RAST.CDS.1548 and bin13.fa_assembly.RAST.CDS.628 and bin13.fa_assembly.RAST.CDS.629 and bin13.fa_assembly.RAST.CDS.1549 and bin13.fa_assembly.RAST.CDS.629_mRNA and bin13.fa_assembly.RAST.CDS.1548_mRNA and bin13.fa_assembly.RAST.CDS.1135 and bin13.fa_assembly.RAST.CDS.3059_mRNA and bin13.fa_assembly.RAST.CDS.3059 | -
rxn10234_c0: isotetradecanoyl-phosphatidylserine decarboxylase | 2 H+ + Diisotetradecanoylphosphatidylserine → CO2 + Diisotetradecanoylphosphatidylethanolamine | cytosol | 4.1.1.65 | bin13.fa_assembly.RAST.CDS.1615 | -
rxn05247_c0: FACOAL140(ISO) | ATP + CoA + fa1 → PPi + AMP + fa1coa | cytosol | 6.2.1.3 | bin13.fa_assembly.RAST.CDS.3045 and bin13.fa_assembly.RAST.CDS.2639_mRNA and bin13.fa_assembly.RAST.CDS.3045_mRNA and bin13.fa_assembly.RAST.CDS.2639 | -
rxn07438_c0: peptide-methionine:thioredoxin-disulfide S-oxidoreductase | H2O + trdox + Peptide-L-methionine ⇌ trdrd + Peptide-L-methionine (R)-S-oxide | cytosol | 1.8.4.12 | bin13.fa_assembly.RAST.CDS.2695 and bin13.fa_assembly.RAST.CDS.2695_mRNA | -
rxn05252_c0: FACOAL170(ISO) | ATP + CoA + fa11 → PPi + AMP + fa11coa | cytosol | 6.2.1.3 | bin13.fa_assembly.RAST.CDS.3045 and bin13.fa_assembly.RAST.CDS.2639_mRNA and bin13.fa_assembly.RAST.CDS.3045_mRNA and bin13.fa_assembly.RAST.CDS.2639 | -
rxn10233_c0: anteisoheptadecanoyl-phosphatidylserine decarboxylase | 2 H+ + Dianteisoheptadecanoylphosphatidylserine → CO2 + Dianteisoheptadecanoylphosphatidylethanolamine | cytosol | 4.1.1.65 | bin13.fa_assembly.RAST.CDS.1615 | -
rxn05249_c0: FACOAL150(ISO) | ATP + CoA + fa3 → PPi + AMP + fa3coa | cytosol | 6.2.1.3 | bin13.fa_assembly.RAST.CDS.3045 and bin13.fa_assembly.RAST.CDS.2639_mRNA and bin13.fa_assembly.RAST.CDS.3045_mRNA and bin13.fa_assembly.RAST.CDS.2639 | -
rxn11938_c0: Formylmethanofuran:(NAD) oxidoreductase | H2O + NAD + Formylmethanofuran → NADH + CO2 + Methanofuran | cytosol | 1.2.99.5 | (bin13.fa_assembly.RAST.CDS.591 and bin13.fa_assembly.RAST.CDS.1570_mRNA and bin13.fa_assembly.RAST.CDS.1570 and bin13.fa_assembly.RAST.CDS.591_mRNA and bin13.fa_assembly.RAST.CDS.1569 and bin13.fa_assembly.RAST.CDS.593 and bin13.fa_assembly.RAST.CDS.593_mRNA and bin13.fa_assembly.RAST.CDS.592 and bin13.fa_assembly.RAST.CDS.1058 and bin13.fa_assembly.RAST.CDS.1058_mRNA and bin13.fa_assembly.RAST.CDS.592_mRNA and bin13.fa_assembly.RAST.CDS.1569_mRNA) or (bin13.fa_assembly.RAST.CDS.1056_mRNA and bin13.fa_assembly.RAST.CDS.1056) or (bin13.fa_assembly.RAST.CDS.590 and bin13.fa_assembly.RAST.CDS.590_mRNA) or (bin13.fa_assembly.RAST.CDS.1057 and bin13.fa_assembly.RAST.CDS.1057_mRNA) or (bin13.fa_assembly.RAST.CDS.1055_mRNA and bin13.fa_assembly.RAST.CDS.1055) | -
rxn05740_c0: 1,4-alpha-glucan-branching enzyme | Phosphate + Glycogen ⇌ Glucose-1-phosphate + glycogen(n-1) | cytosol | - | bin13.fa_assembly.RAST.CDS.3124_mRNA and bin13.fa_assembly.RAST.CDS.3124 and bin13.fa_assembly.RAST.CDS.2374 and bin13.fa_assembly.RAST.CDS.2374_mRNA | -
rxn05295_c0: mRNA synthesis | 0.400316 CTP + 0.645033 GTP + 0.432248 UTP + 0.524271 ATP → mRNA + 2.00187 PPi | cytosol | - | bin13.fa_assembly.RAST.CDS.187 and bin13.fa_assembly.RAST.CDS.187_mRNA | -
rxn10232_c0: isoheptadecanoyl-phosphatidylserine decarboxylase | 2 H+ + Diisoheptadecanoylphosphatidylserine → CO2 + Diisoheptadecanoylphosphatidylethanolamine | cytosol | 4.1.1.65 | bin13.fa_assembly.RAST.CDS.1615 | -
rxn14061_c0: trans,trans,cis-geranylgeranyl-diphosphate:isopentenyl-diphosphategeranylgeranylcistransferase | Isopentenyldiphosphate + trans,trans,cis-Geranylgeranyl diphosphate → PPi + H+ + ditrans,dicis-Pentaprenyl diphosphate | cytosol | 2.5.1.-, 2.5.1.31 | bin13.fa_assembly.RAST.CDS.2858 and bin13.fa_assembly.RAST.CDS.3008_mRNA and bin13.fa_assembly.RAST.CDS.2858_mRNA and bin13.fa_assembly.RAST.CDS.3008 | -
rxn14333_c0: ditrans,dicis-pentaprenyl-diphosphate:isopentenyl-diphosphatepentaprenylcistransferase | Isopentenyldiphosphate + ditrans,dicis-Pentaprenyl diphosphate → PPi + H+ + ditrans,tricis-Hexaprenyl diphosphate | cytosol | 2.5.1.-, 2.5.1.31 | bin13.fa_assembly.RAST.CDS.2858 and bin13.fa_assembly.RAST.CDS.3008_mRNA and bin13.fa_assembly.RAST.CDS.2858_mRNA and bin13.fa_assembly.RAST.CDS.3008 | -
rxn14334_c0: ditrans,tricis-hexaprenyl-diphosphate:isopentenyl-diphosphatehexaprenylcistransferase | Isopentenyldiphosphate + ditrans,tricis-Hexaprenyl diphosphate → PPi + H+ + ditrans,tetracis-Heptaprenyl diphosphate | cytosol | 2.5.1.-, 2.5.1.31 | bin13.fa_assembly.RAST.CDS.2858 and bin13.fa_assembly.RAST.CDS.3008_mRNA and bin13.fa_assembly.RAST.CDS.2858_mRNA and bin13.fa_assembly.RAST.CDS.3008 | -
rxn14040_c0: ditrans,tetracis-heptaprenyl-diphosphate:isopentenyl-diphosphateheptaprenylcistransferase | Isopentenyldiphosphate + ditrans,tetracis-Heptaprenyl diphosphate → PPi + H+ + ditrans,pentacis-Octaprenyl diphosphate | cytosol | 2.5.1.-, 2.5.1.31 | bin13.fa_assembly.RAST.CDS.2858 and bin13.fa_assembly.RAST.CDS.3008_mRNA and bin13.fa_assembly.RAST.CDS.2858_mRNA and bin13.fa_assembly.RAST.CDS.3008 | -
rxn14011_c0: ditrans,pentacis-octaprenyl-diphosphate:isopentenyl-diphosphateoctaprenylcistransferase | Isopentenyldiphosphate + ditrans,pentacis-Octaprenyl diphosphate → PPi + H+ + ditrans,hexacis-Nonaprenyl diphosphate | cytosol | 2.5.1.-, 2.5.1.31 | bin13.fa_assembly.RAST.CDS.2858 and bin13.fa_assembly.RAST.CDS.3008_mRNA and bin13.fa_assembly.RAST.CDS.2858_mRNA and bin13.fa_assembly.RAST.CDS.3008 | -
rxn13957_c0: ditrans,hexacis-nonaprenyl-diphosphate:isopentenyl-diphosphatenonaprenylcistransferase | Isopentenyldiphosphate + ditrans,hexacis-Nonaprenyl diphosphate → PPi + H+ + all trans Decaprenyl diphosphate | cytosol | 2.5.1.-, 2.5.1.31 | bin13.fa_assembly.RAST.CDS.2858 and bin13.fa_assembly.RAST.CDS.3008_mRNA and bin13.fa_assembly.RAST.CDS.2858_mRNA and bin13.fa_assembly.RAST.CDS.3008 | -
rxn05030_c0: di-trans,poly-cis-decaprenyl-diphosphate:isopentenyl-diphosphate undecaprenylcistransferase | Isopentenyldiphosphate + all trans Decaprenyl diphosphate → PPi + H+ + Bactoprenyl diphosphate | cytosol | 2.5.1.-, 2.5.1.31 | bin13.fa_assembly.RAST.CDS.2858 and bin13.fa_assembly.RAST.CDS.3008_mRNA and bin13.fa_assembly.RAST.CDS.2858_mRNA and bin13.fa_assembly.RAST.CDS.3008 | -
rxn25829_c0: RXN-9771 | H2O + Iminoaspartate → NH3 + Oxaloacetate | cytosol | - | bin13.fa_assembly.RAST.CDS.3093 and bin13.fa_assembly.RAST.CDS.3093_mRNA | -
rxn04132_c0: rxn04132 | H2O + 5-Hydroxyisourate → CO2 + H+ + (R)-Allantoin | cytosol | - | - | -
rxn04133_c0: rxn04133 | H2O + 5-Hydroxyisourate → CO2 + H+ + Allantoin | cytosol | - | - | -
rxn23589_c0: RXN-13329 | NH3 + Glyoxalate → H2O + Iminoglycine | cytosol | - | - | -
rxn07193_c0: 3-(indol-3-yl)pyruvate:ferredoxin oxidoreductase (decarboxylating,CoA-indole-acetylating) | CoA + Indolepyruvate + Oxidizedferredoxin ⇌ CO2 + S-2-(Indol-3-yl)acetyl-CoA + Reducedferredoxin | cytosol | 1.2.7.8 | bin13.fa_assembly.RAST.CDS.2260_mRNA and bin13.fa_assembly.RAST.CDS.115_mRNA and bin13.fa_assembly.RAST.CDS.2261 and bin13.fa_assembly.RAST.CDS.2261_mRNA and bin13.fa_assembly.RAST.CDS.115 and bin13.fa_assembly.RAST.CDS.2260 | -
rxn05759_c0: hydrogen:ferredoxin oxidoreductase | 2 H+ + 2 Reducedferredoxin ⇌ 2 Oxidizedferredoxin + H2 | cytosol | 1.12.7.2, 1.12.99.- | bin13.fa_assembly.RAST.CDS.253_mRNA and bin13.fa_assembly.RAST.CDS.253 and bin13.fa_assembly.RAST.CDS.251 and bin13.fa_assembly.RAST.CDS.256_mRNA and bin13.fa_assembly.RAST.CDS.254 and bin13.fa_assembly.RAST.CDS.254_mRNA and bin13.fa_assembly.RAST.CDS.255 and bin13.fa_assembly.RAST.CDS.256 and bin13.fa_assembly.RAST.CDS.252 and bin13.fa_assembly.RAST.CDS.251_mRNA and bin13.fa_assembly.RAST.CDS.255_mRNA and bin13.fa_assembly.RAST.CDS.252_mRNA | -
rxn40355_c0: coenzyme F420:ferredoxin oxidoreductase | Reduced coenzyme F420 + 2 Oxidizedferredoxin → 3 H+ + Coenzyme F420 + 2 Reducedferredoxin | cytosol | 1.5.7.2 | bin13.fa_assembly.RAST.CDS.2886 and bin13.fa_assembly.RAST.CDS.2886_mRNA | -

Genes: bin13.fa_assembly.RAST.CDS.3045, bin13.fa_assembly.RAST.CDS.2639_mRNA, bin13.fa_assembly.RAST.CDS.3045_mRNA, bin13.fa_assembly.RAST.CDS.2639, bin13.fa_assembly.RAST.CDS.966_mRNA, bin13.fa_assembly.RAST.CDS.2611, bin13.fa_assembly.RAST.CDS.2611_mRNA, bin13.fa_assembly.RAST.CDS.966, bin13.fa_assembly.RAST.CDS.2609, bin13.fa_assembly.RAST.CDS.2609_mRNA, bin13.fa_assembly.RAST.CDS.1517_mRNA, bin13.fa_assembly.RAST.CDS.1517, bin13.fa_assembly.RAST.CDS.1727_mRNA, bin13.fa_assembly.RAST.CDS.1727, bin13.fa_assembly.RAST.CDS.2477_mRNA, bin13.fa_assembly.RAST.CDS.2477, bin13.fa_assembly.RAST.CDS.2858, bin13.fa_assembly.RAST.CDS.3008_mRNA, bin13.fa_assembly.RAST.CDS.2858_mRNA, bin13.fa_assembly.RAST.CDS.3008, bin13.fa_assembly.RAST.CDS.1615, bin13.fa_assembly.RAST.CDS.1367, bin13.fa_assembly.RAST.CDS.344_mRNA, bin13.fa_assembly.RAST.CDS.864_mRNA, bin13.fa_assembly.RAST.CDS.840, bin13.fa_assembly.RAST.CDS.1783_mRNA, bin13.fa_assembly.RAST.CDS.1733, bin13.fa_assembly.RAST.CDS.346, bin13.fa_assembly.RAST.CDS.791, bin13.fa_assembly.RAST.CDS.1226, bin13.fa_assembly.RAST.CDS.540, bin13.fa_assembly.RAST.CDS.2365, bin13.fa_assembly.RAST.CDS.1524, bin13.fa_assembly.RAST.CDS.1226_mRNA, bin13.fa_assembly.RAST.CDS.617, bin13.fa_assembly.RAST.CDS.1367_mRNA, bin13.fa_assembly.RAST.CDS.2365_mRNA, bin13.fa_assembly.RAST.CDS.617_mRNA, bin13.fa_assembly.RAST.CDS.864, bin13.fa_assembly.RAST.CDS.1455, bin13.fa_assembly.RAST.CDS.1455_mRNA, bin13.fa_assembly.RAST.CDS.1733_mRNA, bin13.fa_assembly.RAST.CDS.818, bin13.fa_assembly.RAST.CDS.1783, bin13.fa_assembly.RAST.CDS.819, bin13.fa_assembly.RAST.CDS.1525, bin13.fa_assembly.RAST.CDS.346_mRNA, bin13.fa_assembly.RAST.CDS.818_mRNA, bin13.fa_assembly.RAST.CDS.791_mRNA, bin13.fa_assembly.RAST.CDS.2343_mRNA, bin13.fa_assembly.RAST.CDS.2343, bin13.fa_assembly.RAST.CDS.344, bin13.fa_assembly.RAST.CDS.819_mRNA, bin13.fa_assembly.RAST.CDS.1526, bin13.fa_assembly.RAST.CDS.2630, bin13.fa_assembly.RAST.CDS.2630_mRNA, bin13.fa_assembly.RAST.CDS.753, bin13.fa_assembly.RAST.CDS.628_mRNA, bin13.fa_assembly.RAST.CDS.630_mRNA, bin13.fa_assembly.RAST.CDS.3178, bin13.fa_assembly.RAST.CDS.753_mRNA, bin13.fa_assembly.RAST.CDS.1550_mRNA, bin13.fa_assembly.RAST.CDS.1550, bin13.fa_assembly.RAST.CDS.3178_mRNA, bin13.fa_assembly.RAST.CDS.630, bin13.fa_assembly.RAST.CDS.1549_mRNA, bin13.fa_assembly.RAST.CDS.1135_mRNA, bin13.fa_assembly.RAST.CDS.1548, bin13.fa_assembly.RAST.CDS.628, bin13.fa_assembly.RAST.CDS.629, bin13.fa_assembly.RAST.CDS.1549, bin13.fa_assembly.RAST.CDS.629_mRNA, bin13.fa_assembly.RAST.CDS.1548_mRNA, bin13.fa_assembly.RAST.CDS.1135, bin13.fa_assembly.RAST.CDS.3059_mRNA, bin13.fa_assembly.RAST.CDS.3059, bin13.fa_assembly.RAST.CDS.2695, bin13.fa_assembly.RAST.CDS.2695_mRNA, bin13.fa_assembly.RAST.CDS.2260_mRNA, bin13.fa_assembly.RAST.CDS.115_mRNA, bin13.fa_assembly.RAST.CDS.2261, bin13.fa_assembly.RAST.CDS.2261_mRNA, bin13.fa_assembly.RAST.CDS.115, bin13.fa_assembly.RAST.CDS.2260, bin13.fa_assembly.RAST.CDS.591, bin13.fa_assembly.RAST.CDS.1570_mRNA, bin13.fa_assembly.RAST.CDS.1570, bin13.fa_assembly.RAST.CDS.591_mRNA, bin13.fa_assembly.RAST.CDS.1569, bin13.fa_assembly.RAST.CDS.593, bin13.fa_assembly.RAST.CDS.593_mRNA, bin13.fa_assembly.RAST.CDS.592, bin13.fa_assembly.RAST.CDS.1058, bin13.fa_assembly.RAST.CDS.1058_mRNA, bin13.fa_assembly.RAST.CDS.592_mRNA, bin13.fa_assembly.RAST.CDS.1569_mRNA, bin13.fa_assembly.RAST.CDS.1056_mRNA, bin13.fa_assembly.RAST.CDS.1056, bin13.fa_assembly.RAST.CDS.590, bin13.fa_assembly.RAST.CDS.590_mRNA, bin13.fa_assembly.RAST.CDS.1057, bin13.fa_assembly.RAST.CDS.1057_mRNA, bin13.fa_assembly.RAST.CDS.1055_mRNA, bin13.fa_assembly.RAST.CDS.1055, bin13.fa_assembly.RAST.CDS.3124_mRNA, bin13.fa_assembly.RAST.CDS.3124, bin13.fa_assembly.RAST.CDS.2374, bin13.fa_assembly.RAST.CDS.2374_mRNA, bin13.fa_assembly.RAST.CDS.187, bin13.fa_assembly.RAST.CDS.187_mRNA, bin13.fa_assembly.RAST.CDS.253_mRNA, bin13.fa_assembly.RAST.CDS.253, bin13.fa_assembly.RAST.CDS.251, bin13.fa_assembly.RAST.CDS.256_mRNA, bin13.fa_assembly.RAST.CDS.254, bin13.fa_assembly.RAST.CDS.254_mRNA, bin13.fa_assembly.RAST.CDS.255, bin13.fa_assembly.RAST.CDS.256, bin13.fa_assembly.RAST.CDS.252, bin13.fa_assembly.RAST.CDS.251_mRNA, bin13.fa_assembly.RAST.CDS.255_mRNA, bin13.fa_assembly.RAST.CDS.252_mRNA, bin13.fa_assembly.RAST.CDS.2886, bin13.fa_assembly.RAST.CDS.2886_mRNA, bin13.fa_assembly.RAST.CDS.3093, bin13.fa_assembly.RAST.CDS.3093_mRNA